Organism: Bos taurus
Category: Metabolic

Summary
A triglyceride (TG, triacylglycerol, TAG, or triacylglyceride) is an ester derived from glycerol and three fatty acids. Triglycerides are the main constituents of body fat in humans and other animals, as well as vegetable fat. They are also present in the blood to enable the bidirectional transference of adipose fat and blood glucose from the liver, and are a major component of human skin oils (Wikipedia). De novo biosynthesis of triglycerides is also known as the phosphatidic acid pathway, and it is mainly associated with the liver and adipose tissue. All membrane-localized enzymes are coloured dark green in the image. First, dihydroxyacetone phosphate (or glycerone phosphate) from glycolysis is used by the cytosolic enzyme glycerol-3-phosphate dehydrogenase [NAD(+)] to synthesize sn-glycerol 3-phosphate. Second, the mitochondrial outer membrane enzyme glycerol-3-phosphate acyltransferase esterifies an acyl-group to the sn-1 position of sn-glycerol 3-phosphate to form 1-acyl-sn-glycerol 3-phosphate (lysophosphatidic acid or LPA). The next three steps are localized to the endoplasmic reticulum membrane. The enzyme 1-acyl-sn-glycerol-3-phosphate acyltransferase converts LPA into phosphatidic acid (1,2-diacyl-sn-glycerol 3-phosphate) by esterifying an acyl-group to the sn-2 position of the glycerol backbone. Next, magnesium-dependent phosphatidate phosphatase catalyzes the conversion of phosphatidic acid into diacylglycerol. Last, the enzyme diacylglycerol O-acyltransferase synthesizes triacylglycerol from diacylglycerol and a fatty acyl-CoA.

Steps
1. NADH + Dihydroxyacetone phosphate + Hydrogen Ion => NAD + Glycerol 3-phosphate; enzyme: Glycerol-3-phosphate dehydrogenase [NAD(+)], cytoplasmic (GPD1)
2. Oleoyl-CoA + Glycerol 3-phosphate => Coenzyme A + LPA(18:1(9Z)/0:0); enzyme: Dihydroxyacetone phosphate acyltransferase (GNPAT)
3. Transport: LPA(18:1(9Z)/0:0) [Mitochondrial Outer Membrane] => LPA(18:1(9Z)/0:0) [Endoplasmic Reticulum Membrane]
4. LPA(18:1(9Z)/0:0) + Stearidonoyl-CoA => Coenzyme A + PA(18:1(9Z)/18:4(6Z,9Z,12Z,15Z)); enzyme: 1-acyl-sn-glycerol-3-phosphate acyltransferase alpha (AGPAT1)
5. Water + PA(18:1(9Z)/18:4(6Z,9Z,12Z,15Z)) => DG(18:1(9Z)/18:4(6Z,9Z,12Z,15Z)/0:0) + Phosphate; enzyme: Lipin 1 (LPIN1)
6. Tetracosanoyl-CoA + DG(18:1(9Z)/18:4(6Z,9Z,12Z,15Z)/0:0) => Coenzyme A + TG(18:1(9Z)/18:4(6Z,9Z,12Z,15Z)/24:0); enzyme: Diacylglycerol O-acyltransferase 1 (DGAT1)

Linked pathways
Glycolysis via Dihydroxyacetone phosphate

Proteins
Glycerol-3-phosphate dehydrogenase [NAD(+)], cytoplasmic (GPD1, Q5EA88); Dihydroxyacetone phosphate acyltransferase (GNPAT, A4IF87); Lipin 1 (LPIN1, E1BPE8); Diacylglycerol O-acyltransferase 1 (DGAT1, Q8MK44); 1-acyl-sn-glycerol-3-phosphate acyltransferase alpha (AGPAT1, Q95JH2)

Metabolites
Coenzyme A; DG(18:1(9Z)/18:4(6Z,9Z,12Z,15Z)/0:0); Dihydroxyacetone phosphate; Glycerol 3-phosphate; Hydrogen Ion; LPA(18:1(9Z)/0:0); NAD; NADH; Oleoyl-CoA; PA(18:1(9Z)/18:4(6Z,9Z,12Z,15Z)); Phosphate; Stearidonoyl-CoA; TG(18:1(9Z)/18:4(6Z,9Z,12Z,15Z)/24:0); Tetracosanoyl-CoA; Water

Pathway: De Novo Triacylglycerol Biosynthesis TG(18:1(9Z)/18:4(6Z,9Z,12Z,15Z)/24:0) (SMP0075225, PW076241)